Fatty acid elongation in Rickettsia prowazekii str. NMRC Madrid E
Subsystem of 1290427.3 (emmamglass/Bacterial_Pathogens_GENRE_Database), a genome-scale metabolic model of Rickettsia prowazekii str. NMRC Madrid E. It holds 13 reactions and 3 genes.
The model file names no subsystems; reactions are grouped by the subsystem or pathway that their identifiers have in BiGG, VMH, KEGG or MetaCyc, so a group may be only a fragment of its pathway.
The model names genes by KEGG entries, such as rpr:RP035. These are probably homologs, not this organism's own genes.

reaction | equation | compartment | EC | gene rule | PMID
rxn06038_c: (3R)-3-Hydroxyacyl-CoA:NADP+ oxidoreductase | (R)-3-Hydroxyacyl-CoA + NADP <-> 3-Oxoacyl-CoA + NADPH + H+ | cytosol | 1.1.1.330, 1.1.1.36 | rpr:RP035 | -
rxn19980_c: Acetyl-Coa C-Acyltransferase, Putative / 3-Ketoacyl-Coa Thiolase, Putative | Butyryl-CoA + Acetyl-CoA <-> 3-Oxohexanoyl-CoA + CoA | cytosol | 2.3.1.16, 2.3.1.9 | rpr:RP737 | -
rxn34734_c: 3-Hydroxyacyl-Coa Dehydrogenase (C6:0) | NADH + H+ + 3-Oxohexanoyl-CoA <-> NAD + (S)-Hydroxyhexanoyl-CoA | cytosol | 1.1.1.211, 1.1.1.35 | rpn:H374_5070 | -
rxn34728_c: Enoyl-Coa Hydratase (C6:0) | (S)-Hydroxyhexanoyl-CoA <-> (2E)-Hexenoyl-CoA + H2O | cytosol | 4.2.1.-, 4.2.1.17, 4.2.1.74 | rpn:H374_5070 | -
rxn34735_c: 3-Hydroxyacyl-Coa Dehydrogenase (C8:0) | 3-Oxooctanoyl-CoA + NADH + H+ <-> (S)-Hydroxyoctanoyl-CoA + NAD | cytosol | 1.1.1.211, 1.1.1.35 | rpn:H374_5070 | -
rxn34729_c: Enoyl-Coa Hydratase (C8:0) | (S)-Hydroxyoctanoyl-CoA <-> (2E)-Octenoyl-CoA + H2O | cytosol | 4.2.1.17, 4.2.1.74 | rpn:H374_5070 | -
rxn34730_c: Enoyl-Coa Hydratase (C10:0) | (S)-Hydroxydecanoyl-CoA <-> (2E)-Decenoyl-CoA + H2O | cytosol | 4.2.1.17, 4.2.1.74 | rpn:H374_5070 | -
rxn34737_c: 3-Hydroxyacyl-Coa Dehydrogenase (C12:0) | 3-Oxododecanoyl-CoA + NADH + H+ <-> (S)-3-Hydroxydodecanoyl-CoA + NAD | cytosol | 1.1.1.211, 1.1.1.35 | rpn:H374_5070 | -
rxn34731_c: Enoyl-Coa Hydratase (C12:0) | (S)-3-Hydroxydodecanoyl-CoA <-> (2E)-Dodecenoyl-CoA + H2O | cytosol | 4.2.1.17, 4.2.1.74 | rpn:H374_5070 | -
rxn34738_c: 3-Hydroxyacyl-Coa Dehydrogenase (C14:0) | 3-Oxotetradecanoyl-CoA + NADH + H+ <-> (S)-3-Hydroxytetradecanoyl-CoA + NAD | cytosol | 1.1.1.211, 1.1.1.35 | rpn:H374_5070 | -
rxn34732_c: Enoyl-Coa Hydratase (C14:0) | (S)-3-Hydroxytetradecanoyl-CoA <-> (2E)-Tetradecenoyl-CoA + H2O | cytosol | 4.2.1.17, 4.2.1.74 | rpn:H374_5070 | -
rxn34739_c: 3-Hydroxyacyl-Coa Dehydrogenase (C16:0) | 3-Oxopalmitoyl-CoA + NADH + H+ <-> (S)-3-Hydroxyhexadecanoyl-CoA + NAD | cytosol | 1.1.1.211, 1.1.1.35 | rpn:H374_5070 | -
rxn34733_c: Enoyl-Coa Hydratase (C16:0) | (S)-3-Hydroxyhexadecanoyl-CoA <-> (2E)-Hexadecenoyl-CoA + H2O | cytosol | 4.2.1.17, 4.2.1.74 | rpn:H374_5070 | -